FUCDEGRA-NP in an organism or community that the file does not name
Subsystem of MGYG000313261.gff (ParkinsonLab/ChickenGIT_modeling), a genome-scale metabolic model of an organism or community that the file does not name. It holds 4 reactions and 1 gene.

- NAD + 1,2-Ethanediol <-> H+ + NADH + Glycolaldehyde in the cytosol. 1,2-Ethanediol:NAD+ oxidoreductase (EC 1.1.1.77), encoded by MGYG000313261_28_13721_12576. KEGG R01781; MetaNetX MNXR107167.
- NAD + 1,2-Propanediol <-> H+ + NADH + L-Lactaldehyde in the cytosol. Propane-1,2-diol:NAD+ oxidoreductase (EC 1.1.1.77), encoded by MGYG000313261_28_13721_12576. KEGG R02257; MetaNetX MNXR107413.
- NAD + (2S)-propane-1,2-diol <-> H+ + NADH + L-Lactaldehyde in the cytosol. (S)-Propane-1,2-diol:NAD+ oxidoreductase (EC 1.1.1.77), encoded by MGYG000313261_28_13721_12576.
- NAD + (R)-1,2-Propanediol <-> H+ + NADH + D-Lactaldehyde in the cytosol. (R)-Propane-1,2-diol:NAD+ oxidoreductase (EC 1.1.1.77), encoded by MGYG000313261_28_13721_12576. KEGG R03080; MetaNetX MNXR95713.